beta-Alanine metabolism in an organism or community that the file does not name
Subsystem of H. lacustris strain nies (asaldivar93/haematococcus_lacustris), a genome-scale metabolic model of an organism or community that the file does not name. It holds 6 reactions and 5 genes.
The model file names no subsystems; reactions are grouped by the subsystem or pathway that their identifiers have in BiGG, VMH, KEGG or MetaCyc, so a group may be only a fragment of its pathway.

reaction | equation | compartment | EC | gene rule | PMID
3HPCOAHYD: 3-hydroxyisobutyryl-CoA hydrolase | 3-Hydroxypropionyl-CoA + H2O -> 3-Hydroxypropanoate + CoA + H+ | cytoplasm | 3.1.2.4 | KAJ9532783.1 | -
HIDP: Histidine dipeptidase | L-Carnosine + H2O -> beta-Alanine + L-Histidine | chloroplast | - | KAJ9511428.1 | -
BADP: beta-Alanine dipeptidase | Anserine + H2O -> N(pai)-Methyl-L-histidine + beta-Alanine | cytoplasm | 3.4.13.20, 3.4.13.5 | KAJ9511428.1 | -
PRPNCOAHYDm: 3-Hydroxypropionyl-CoA hydro-lyase, mitochondria | 3-Hydroxypropionyl-CoA <-> H2O + Propenoyl-CoA | mitochondrion | 4.2.1.116, 4.2.1.17 | KAJ9506665.1 | -
ASAPT: S-adenosylmethioninamine:spermidine 3-aminopropyltransferase | Spermine + 5-Methylthioadenosine + H+ <-> S-Adenosylmethioninamine + Spermidine | chloroplast | 2.5.1.16, 2.5.1.22 | KAJ9518554.1 | -
SPDH: spermidine dehydrogenase | Spermidine + H2O + O2 -> 4-Aminobutanal + 1,3-Diaminopropane + Hydrogen peroxide | chloroplast | - | KAJ9514510.1 | -